One subsystem of 2702.96 (emmamglass/bacterialvaginosis_interactions), a genome-scale metabolic model of Gardnerella vaginalis: 6 reactions and 8 genes.
The model file names no subsystems; reactions are grouped by the subsystem or pathway that their identifiers have in BiGG, VMH, KEGG or MetaCyc, so a group may be only a fragment of its pathway.
The model names genes by KEGG entries, such as sij:SCIP_0732. These are probably homologs, not this organism's own genes.

- Pyruvate + CoA ⇌ Acetyl-CoA + Formate in the cytosol. Pyruvate Formate Lyase (EC 2.3.1.54), encoded by sij:SCIP_0732.
- NTP + Pyruvate ⇌ NDP + Phosphoenolpyruvate + H+ in the cytosol. NTP:pyruvate O2-phosphotransferase (EC 2.7.1.40), encoded by sij:SCIP_0545.
- H2O + CO2 + Phosphoenolpyruvate ⇌ Phosphate + Oxaloacetate + H+ in the cytosol. Phosphoenolpyruvate Carboxylase (EC 4.1.1.31), encoded by bni:BANAN_00365.
- (R)-S-Lactoylglutathione ⇌ GSH + 2-Oxopropanal in the cytosol. (R)-S-Lactoylglutathione methylglyoxal-lyase (isomerizing) (EC 4.4.1.5), encoded by rtn:A6122_0786.
- H2O + (R)-S-Lactoylglutathione ⇌ D-Lactate + GSH + H+ in the cytosol. Glyoxalase Ii (EC 3.1.2.6), encoded by salk:FBQ74_06625 or abao:BEQ56_06555.
- O2 + Phosphate + Pyruvate + H+ → Acetylphosphate + H2O2 + CO2 in the cytosol. Pyruvate:oxygen 2-oxidoreductase (phosphorylating) (EC 1.2.3.3), encoded by ldx:LH506_08680 or lah:LA20533_04305.

Genes: sij:SCIP_0732, bni:BANAN_00365, sij:SCIP_0545, rtn:A6122_0786, salk:FBQ74_06625, abao:BEQ56_06555, ldx:LH506_08680, lah:LA20533_04305

Subsystem: Pyruvate metabolism